One subsystem of AGORA 1.03 Yersinia bercovieri ATCC 43970, a genome-scale metabolic model of Yersinia bercovieri ATCC 43970: 28 reactions and 25 genes.

- (R)-2,3-Dihydroxy-3-methylbutanoate -> 3-methyl-2-oxobutanoate + H2O in the cytosol. dihydroxy-acid dehydratase (2,3-dihydroxy-3-methylbutanoate) (EC 4.2.1.9), encoded by 349968.3.peg.3333.
- 3-Carboxy-3-hydroxy-4-methylpentanoate + CoA + H+ <-> 3-methyl-2-oxobutanoate + Acetyl-CoA + H2O in the cytosol. 3-methyl-2-oxobutanoate synthase, encoded by 349968.3.peg.1675.
- 3-methyl-2-oxobutanoate + CoA + NAD+ -> CO2 + isobutyryl-CoA(4-) + NADH in the cytosol. 2-oxoisovalerate dehydrogenase (acylating; 3-methyl-2-oxobutanoate) (EC 1.2.1.25), no gene assigned.
- 2-Oxoglutarate + L-valine <-> 3-methyl-2-oxobutanoate + L-glutamate(1-) in the cytosol. Valine Transaminase (EC 2.6.1.42, 2.6.1.6), encoded by 349968.3.peg.3332.
- pyruvate + L-valine <-> 3-methyl-2-oxobutanoate + L-alanine in the cytosol. Valine-pyruvate aminotransferase, reversible (EC 2.6.1.66), encoded by 349968.3.peg.219.
- 2-Oxoglutarate + L-isoleucine <-> 3-methyl-2-oxopentanoate + L-glutamate(1-) in the cytosol. Isoleucine Transaminase (EC 2.6.1.42), encoded by 349968.3.peg.3332.
- 3-methyl-2-oxopentanoate + CoA + NAD+ -> 2-methylbutanoyl-CoA(4-) + CO2 + NADH in the cytosol. 2-oxoisovalerate dehydrogenase (acylating; 3-methyl-2-oxopentanoate) (EC 1.2.1, 1.2.1.25), no gene assigned.
- 2 2-methylbutanoyl-CoA(4-) + O2 -> 2 2-methylcrotonoyl-CoA(4-) + 2 H2O in the cytosol. (S)-2-methylbutanoyl-CoA:oxygen 2,3-oxidoreductase (EC 1.3.99.2), encoded by g.1013.peg.2505.
- 2-Oxoglutarate + L-leucine <-> 4-methyl-2-oxopentanoate + L-glutamate(1-) in the cytosol. Leucine Transaminase (EC 2.6.1.42, 2.6.1.6, 2.6.1.67), encoded by 349968.5.peg.3764.
- 4-methyl-2-oxopentanoate + CoA + NAD+ <-> CO2 + Isovaleryl-CoA + NADH in the cytosol. 2-oxoisovalerate dehydrogenase (acylating; 4-methyl-2-oxopentaoate) (EC 1.2.1, 1.2.1.25), encoded by unknown gene.
- 3-hydroxy-2-methylpropanoate + NAD+ -> 2-methyl-3-oxopropanoate + H+ + NADH in the cytosol. 3 hydroxyisobutyrate dehydrogenase, encoded by g.1013.peg.2496 or g.1013.peg.640.
- 3-Carboxy-2-hydroxy-4-methylpentanoate + NAD+ <-> 3-Carboxy-4-methyl-2-oxopentanoate + H+ + NADH in the cytosol. 3-isopropylmalate dehydrogenase (EC 1.1.1.85), encoded by 349968.3.peg.1676.
- 3-Carboxy-4-methyl-2-oxopentanoate + H+ -> 4-methyl-2-oxopentanoate + CO2 in the cytosol. 2-Oxo-4-methyl-3-carboxypentanoate decarboxylation (EC 1.1.1.85), encoded by g.1013.peg.227.
- 3-Carboxy-2-hydroxy-4-methylpentanoate <-> 2-Isopropylmaleate + H2O in the cytosol. 3-isopropylmalate dehydratase (EC 4.2.1.33), encoded by 349968.3.peg.1677 or 349968.3.peg.1678.
- 2-Isopropylmaleate + H2O <-> 3-Carboxy-3-hydroxy-4-methylpentanoate in the cytosol. 2-isopropylmalate hydratase (EC 4.2.1.33), encoded by g.1013.peg.531 or g.1013.peg.94 or (g.1013.peg.531 and g.1013.peg.94).
- (R)-2,3-Dihydroxy-3-methylbutanoate + NADP+ <-> (S)-2-Acetolactate + H+ + NADPH in the cytosol. ketol-acid reductoisomerase (2,3-dihydroxy-3-methylbutanoate) (EC 1.1.1.383, 1.1.1.86), encoded by 349968.3.peg.3338.
- (S)-2-Acetolactate + Thiamine diphosphate <-> Hydroxy ethyl Thiamin diphosphate + pyruvate in the cytosol. 2-Acetolactate pyruvate-lyase (carboxylating) (EC 2.2.1.6), encoded by 349968.3.peg.1670 or 349968.3.peg.1671 or 349968.3.peg.3330 or 349968.3.peg.3331.
- 2-Oxobutanoate + Hydroxy ethyl Thiamin diphosphate <-> (S)-2-Aceto-2-hydroxybutanoate + Thiamine diphosphate in the cytosol. (S)-2-Aceto-2-hydroxybutanoate pyruvate-lyase (carboxylating), encoded by 349968.3.peg.1670 or 349968.3.peg.1671 or 349968.3.peg.3330 or 349968.3.peg.3331.
- (S)-2-Aceto-2-hydroxybutanoate <-> (R)-3-Hydroxy-3-methyl-2-oxopentanoate in the cytosol. (S)-2-Aceto-2-hydroxybutanoate isomerase, encoded by g.1013.peg.2022 or g.1013.peg.2022.
- (R)-2,3-Dihydroxy-3-methylpentanoate + NADP+ <-> (R)-3-Hydroxy-3-methyl-2-oxopentanoate + H+ + NADPH in the cytosol. (R)-2,3-Dihydroxy-3-methylpentanoate:NADP+ oxidoreductase, encoded by g.1013.peg.2022 or g.1013.peg.2022.
- (S)-2-Aceto-2-hydroxybutanoate + H+ + NADPH <-> (R)-2,3-Dihydroxy-3-methylpentanoate + NADP+ in the cytosol. ketol-acid reductoisomerase (2-Acetolactate) (EC 1.1.1.86), encoded by 349968.3.peg.3338.
- (R)-2,3-Dihydroxy-3-methylpentanoate -> 3-methyl-2-oxopentanoate + H2O in the cytosol. Dihydroxy-acid dehydratase (2,3-dihydroxy-3-methylpentanoate) (EC 4.2.1.9), encoded by 349968.3.peg.3333.
- H+ + pyruvate + Thiamine diphosphate -> CO2 + Hydroxy ethyl Thiamin diphosphate in the cytosol. pyruvatethiamin diphosphate acetaldehydetransferase, encoded by 349968.3.peg.1670 or 349968.3.peg.1671 or 349968.3.peg.3330 or 349968.3.peg.3331.
- S-Acetyldihydrolipoamide + Thiamine diphosphate -> Hydroxy ethyl Thiamin diphosphate + lipoamide in the cytosol. Lipoamide synthase, encoded by g.1013.peg.217.
- (S)-2-Acetolactate <-> 2-Oxo-3-hydroxyisovalerate in the cytosol. (S)-2-Acetolactate isomerase, encoded by g.1013.peg.2022.
- (R)-2,3-Dihydroxy-3-methylbutanoate + NADP+ <-> 2-Oxo-3-hydroxyisovalerate + H+ + NADPH in the cytosol. ketol-acid reductoisomerase (2,3-dihydroxy-3-methylbutanoate), encoded by 349968.3.peg.3338.
- 2-methylacetoacetyl-CoA(4-) + CoA -> Acetyl-CoA + Propanoyl-CoA in the cytosol. 2-Methylacetyl-CoA thiolase (EC 2.3.1.16, 2.3.1.9), encoded by g.1013.peg.649 or g.1013.peg.2727.
- CoA + NAD+ + Propanal -> H+ + NADH + Propanoyl-CoA in the cytosol. methylmalonate-semialdehyde dehydrogenase (propanol) (EC 1.2.1.87), encoded by g.1013.peg.3195 or g.1013.peg.3264.

Subsystem: Valine, leucine, and isoleucine metabolism